A KEGG organism pathway
Organism: Vibrio sp. NTOU-M3 (Prokaryotes > Bacteria > other Gammaproteobacteria > Vibrio)
Genes are placed on KEGG's reference pathway by orthology. The organism may not use every step.
Only part of this genome's gene assignments is listed here.

Reaction sequence 1 (genes listed for only part of it):
(1) Palmitoyl-CoA => trans-Hexadec-2-enoyl-CoA. Palmitoyl-CoA + FAD <=> trans-Hexadec-2-enoyl-CoA + FADH2 (R01279, EC 1.3.99.-). Catalysed by acyl-CoA dehydrogenase: fadE (AB2S62_03440).
(2) trans-Hexadec-2-enoyl-CoA <=> (S)-3-Hydroxyhexadecanoyl-CoA. (S)-3-Hydroxyhexadecanoyl-CoA <=> trans-Hexadec-2-enoyl-CoA + H2O (R04738, EC 4.2.1.17). Catalysed by 3-hydroxyacyl-CoA dehydrogenase / enoyl-CoA hydratase / 3-hydroxybutyryl-CoA epimerase: fadJ (AB2S62_09820); 3-hydroxyacyl-CoA dehydrogenase / enoyl-CoA hydratase / 3-hydroxybutyryl-CoA epimerase / enoyl-CoA isomerase: fadB (AB2S62_14565).
(3) (S)-3-Hydroxyhexadecanoyl-CoA <=> 3-Oxopalmitoyl-CoA. (S)-3-Hydroxyhexadecanoyl-CoA + NAD+ <=> 3-Oxopalmitoyl-CoA + NADH + H+ (R04737, EC 1.1.1.35). Catalysed by 3-hydroxyacyl-CoA dehydrogenase / enoyl-CoA hydratase / 3-hydroxybutyryl-CoA epimerase: fadJ; 3-hydroxyacyl-CoA dehydrogenase / enoyl-CoA hydratase / 3-hydroxybutyryl-CoA epimerase / enoyl-CoA isomerase: fadB.
(4) 3-Oxopalmitoyl-CoA <=> Tetradecanoyl-CoA + Acetyl-CoA. Tetradecanoyl-CoA + Acetyl-CoA <=> CoA + 3-Oxopalmitoyl-CoA (R03991, EC 2.3.1.16). Catalysed by acetyl-CoA acyltransferase: fadI (AB2S62_09825), fadA (AB2S62_14570).
(5) Tetradecanoyl-CoA => trans-Tetradec-2-enoyl-CoA. Tetradecanoyl-CoA + FAD <=> trans-Tetradec-2-enoyl-CoA + FADH2 (R03990, EC 1.3.99.-). Catalysed by acyl-CoA dehydrogenase: fadE.
(6) trans-Tetradec-2-enoyl-CoA <=> (S)-3-Hydroxytetradecanoyl-CoA. (S)-3-Hydroxytetradecanoyl-CoA <=> trans-Tetradec-2-enoyl-CoA + H2O (R04740, EC 4.2.1.17). Catalysed by 3-hydroxyacyl-CoA dehydrogenase / enoyl-CoA hydratase / 3-hydroxybutyryl-CoA epimerase: fadJ; 3-hydroxyacyl-CoA dehydrogenase / enoyl-CoA hydratase / 3-hydroxybutyryl-CoA epimerase / enoyl-CoA isomerase: fadB.
(7) (S)-3-Hydroxytetradecanoyl-CoA <=> 3-Oxotetradecanoyl-CoA. (S)-3-Hydroxytetradecanoyl-CoA + NAD+ <=> 3-Oxotetradecanoyl-CoA + NADH (R04739, EC 1.1.1.35). Catalysed by 3-hydroxyacyl-CoA dehydrogenase / enoyl-CoA hydratase / 3-hydroxybutyryl-CoA epimerase: fadJ; 3-hydroxyacyl-CoA dehydrogenase / enoyl-CoA hydratase / 3-hydroxybutyryl-CoA epimerase / enoyl-CoA isomerase: fadB.
(8) 3-Oxotetradecanoyl-CoA <=> Lauroyl-CoA + Acetyl-CoA. Lauroyl-CoA + Acetyl-CoA <=> CoA + 3-Oxotetradecanoyl-CoA (R03858, EC 2.3.1.16). Catalysed by acetyl-CoA acyltransferase: fadI, fadA.
(9) Lauroyl-CoA => 2-trans-Dodecenoyl-CoA. Lauroyl-CoA + FAD <=> 2-trans-Dodecenoyl-CoA + FADH2 (R03857, EC 1.3.99.-). Catalysed by acyl-CoA dehydrogenase: fadE.
(10) 2-trans-Dodecenoyl-CoA <=> (S)-3-Hydroxydodecanoyl-CoA. (S)-3-Hydroxydodecanoyl-CoA <=> 2-trans-Dodecenoyl-CoA + H2O (R04170, EC 4.2.1.17). Catalysed by 3-hydroxyacyl-CoA dehydrogenase / enoyl-CoA hydratase / 3-hydroxybutyryl-CoA epimerase: fadJ; 3-hydroxyacyl-CoA dehydrogenase / enoyl-CoA hydratase / 3-hydroxybutyryl-CoA epimerase / enoyl-CoA isomerase: fadB.
(11) (S)-3-Hydroxydodecanoyl-CoA <=> 3-Oxododecanoyl-CoA. (S)-3-Hydroxydodecanoyl-CoA + NAD+ <=> 3-Oxododecanoyl-CoA + NADH + H+ (R04741, EC 1.1.1.35). Catalysed by 3-hydroxyacyl-CoA dehydrogenase / enoyl-CoA hydratase / 3-hydroxybutyryl-CoA epimerase: fadJ; 3-hydroxyacyl-CoA dehydrogenase / enoyl-CoA hydratase / 3-hydroxybutyryl-CoA epimerase / enoyl-CoA isomerase: fadB.
(12) 3-Oxododecanoyl-CoA <=> Decanoyl-CoA + Acetyl-CoA. Decanoyl-CoA + Acetyl-CoA <=> CoA + 3-Oxododecanoyl-CoA (R04742, EC 2.3.1.16). Catalysed by acetyl-CoA acyltransferase: fadI, fadA.
(13) Decanoyl-CoA => trans-Dec-2-enoyl-CoA. Decanoyl-CoA + FAD <=> trans-Dec-2-enoyl-CoA + FADH2 (R04754, EC 1.3.99.-). Catalysed by acyl-CoA dehydrogenase: fadE.
(14) trans-Dec-2-enoyl-CoA <=> (S)-Hydroxydecanoyl-CoA. (S)-Hydroxydecanoyl-CoA <=> trans-Dec-2-enoyl-CoA + H2O (R04744, EC 4.2.1.17). Catalysed by 3-hydroxyacyl-CoA dehydrogenase / enoyl-CoA hydratase / 3-hydroxybutyryl-CoA epimerase: fadJ; 3-hydroxyacyl-CoA dehydrogenase / enoyl-CoA hydratase / 3-hydroxybutyryl-CoA epimerase / enoyl-CoA isomerase: fadB.
(15) (S)-Hydroxydecanoyl-CoA <=> 3-Oxodecanoyl-CoA. Reaction R04743.
(16) 3-Oxodecanoyl-CoA <=> Octanoyl-CoA + Acetyl-CoA. Octanoyl-CoA + Acetyl-CoA <=> CoA + 3-Oxodecanoyl-CoA (R03778, EC 2.3.1.16). Catalysed by acetyl-CoA acyltransferase: fadI, fadA.
(17) Octanoyl-CoA => trans-Oct-2-enoyl-CoA. Octanoyl-CoA + FAD <=> trans-Oct-2-enoyl-CoA + FADH2 (R03777, EC 1.3.99.-). Catalysed by acyl-CoA dehydrogenase: fadE.
(18) trans-Oct-2-enoyl-CoA <=> (S)-3-Hydroxyoctanoyl-CoA. (S)-3-Hydroxyoctanoyl-CoA <=> trans-Oct-2-enoyl-CoA + H2O (R04746, EC 4.2.1.17). Catalysed by 3-hydroxyacyl-CoA dehydrogenase / enoyl-CoA hydratase / 3-hydroxybutyryl-CoA epimerase: fadJ; 3-hydroxyacyl-CoA dehydrogenase / enoyl-CoA hydratase / 3-hydroxybutyryl-CoA epimerase / enoyl-CoA isomerase: fadB.
(19) (S)-3-Hydroxyoctanoyl-CoA <=> 3-Oxooctanoyl-CoA. (S)-3-Hydroxyoctanoyl-CoA + NAD+ <=> 3-Oxooctanoyl-CoA + NADH + H+ (R04745, EC 1.1.1.35). Catalysed by 3-hydroxyacyl-CoA dehydrogenase / enoyl-CoA hydratase / 3-hydroxybutyryl-CoA epimerase: fadJ; 3-hydroxyacyl-CoA dehydrogenase / enoyl-CoA hydratase / 3-hydroxybutyryl-CoA epimerase / enoyl-CoA isomerase: fadB.
(20) 3-Oxooctanoyl-CoA <=> Hexanoyl-CoA + Acetyl-CoA. Hexanoyl-CoA + Acetyl-CoA <=> CoA + 3-Oxooctanoyl-CoA (R04747, EC 2.3.1.16). Catalysed by acetyl-CoA acyltransferase: fadI, fadA.
(21) Hexanoyl-CoA => trans-Hex-2-enoyl-CoA. Hexanoyl-CoA + FAD <=> trans-Hex-2-enoyl-CoA + FADH2 (R04751, EC 1.3.99.-). Catalysed by acyl-CoA dehydrogenase: fadE.
(22) trans-Hex-2-enoyl-CoA <=> (S)-Hydroxyhexanoyl-CoA. (S)-Hydroxyhexanoyl-CoA <=> trans-Hex-2-enoyl-CoA + H2O (R04749, EC 4.2.1.17). Catalysed by 3-hydroxyacyl-CoA dehydrogenase / enoyl-CoA hydratase / 3-hydroxybutyryl-CoA epimerase: fadJ; 3-hydroxyacyl-CoA dehydrogenase / enoyl-CoA hydratase / 3-hydroxybutyryl-CoA epimerase / enoyl-CoA isomerase: fadB.
(23) (S)-Hydroxyhexanoyl-CoA <=> 3-Oxohexanoyl-CoA. (S)-Hydroxyhexanoyl-CoA + NAD+ <=> 3-Oxohexanoyl-CoA + NADH + H+ (R04748, EC 1.1.1.35). Catalysed by 3-hydroxyacyl-CoA dehydrogenase / enoyl-CoA hydratase / 3-hydroxybutyryl-CoA epimerase: fadJ; 3-hydroxyacyl-CoA dehydrogenase / enoyl-CoA hydratase / 3-hydroxybutyryl-CoA epimerase / enoyl-CoA isomerase: fadB.
(24) 3-Oxohexanoyl-CoA <=> Butanoyl-CoA + Acetyl-CoA. Acetyl-CoA + Butanoyl-CoA <=> CoA + 3-Oxohexanoyl-CoA (R01177, EC 2.3.1.16, 2.3.1.9). Catalysed by acetyl-CoA C-acetyltransferase: AB2S62_15800, AB2S62_21390; acetyl-CoA acyltransferase: fadI, fadA.
(25) Butanoyl-CoA => Crotonoyl-CoA. Butanoyl-CoA + FAD <=> FADH2 + Crotonoyl-CoA (R01175, EC 1.3.99.-). Catalysed by acyl-CoA dehydrogenase: fadE.
(26) Crotonoyl-CoA <=> (S)-3-Hydroxybutanoyl-CoA. (S)-3-Hydroxybutanoyl-CoA <=> Crotonoyl-CoA + H2O (R03026, EC 4.2.1.17). Catalysed by 3-hydroxyacyl-CoA dehydrogenase / enoyl-CoA hydratase / 3-hydroxybutyryl-CoA epimerase: fadJ; 3-hydroxyacyl-CoA dehydrogenase / enoyl-CoA hydratase / 3-hydroxybutyryl-CoA epimerase / enoyl-CoA isomerase: fadB.
(27) (S)-3-Hydroxybutanoyl-CoA <=> Acetoacetyl-CoA. (S)-3-Hydroxybutanoyl-CoA + NAD+ <=> Acetoacetyl-CoA + NADH + H+ (R01975, EC 1.1.1.35). Catalysed by 3-hydroxyacyl-CoA dehydrogenase / enoyl-CoA hydratase / 3-hydroxybutyryl-CoA epimerase: fadJ; 3-hydroxyacyl-CoA dehydrogenase / enoyl-CoA hydratase / 3-hydroxybutyryl-CoA epimerase / enoyl-CoA isomerase: fadB.
(28) Acetoacetyl-CoA <=> Acetyl-CoA. 2 Acetyl-CoA <=> CoA + Acetoacetyl-CoA (R00238, EC 2.3.1.16, 2.3.1.9). Catalysed by acetyl-CoA C-acetyltransferase: AB2S62_15800, AB2S62_21390; acetyl-CoA acyltransferase: fadI, fadA.

Further reactions:
- Hexadecanoic acid <=> Palmitoyl-CoA. ATP + Hexadecanoic acid + CoA <=> AMP + Palmitoyl-CoA + Diphosphate (R01280, EC 6.2.1.3). Catalysed by long-chain-fatty-acid---CoA ligase: AB2S62_02315, fadD (AB2S62_04655), AB2S62_11500.
- (S)-3-Hydroxybutanoyl-CoA <=> (R)-3-Hydroxybutanoyl-CoA (R03276, EC 5.1.2.3). Catalysed by 3-hydroxyacyl-CoA dehydrogenase / enoyl-CoA hydratase / 3-hydroxybutyryl-CoA epimerase: fadJ; 3-hydroxyacyl-CoA dehydrogenase / enoyl-CoA hydratase / 3-hydroxybutyryl-CoA epimerase / enoyl-CoA isomerase: fadB.
- cis,cis-3,6-Dodecadienoyl-CoA <=> trans,cis-Lauro-2,6-dienoyl-CoA (R04756, EC 5.3.3.8). Catalysed by 3-hydroxyacyl-CoA dehydrogenase / enoyl-CoA hydratase / 3-hydroxybutyryl-CoA epimerase / enoyl-CoA isomerase: fadB.
- Primary alcohol <=> Aldehyde. Primary alcohol + NAD+ <=> Aldehyde + NADH + H+ (R00623, EC 1.1.1.1). Catalysed by S-(hydroxymethyl)glutathione dehydrogenase / alcohol dehydrogenase: AB2S62_19460; acetaldehyde dehydrogenase / alcohol dehydrogenase: adhE (AB2S62_04270); alcohol dehydrogenase: yiaY (AB2S62_20920).

The pathway described above: Fatty acid degradation - Vibrio sp. NTOU-M3
KEGG pathway vio00071
Class: Metabolism > Lipid metabolism

Modules complete in this genome:
- beta-Oxidation, acyl-CoA synthesis (M00086)
- beta-Oxidation (M00087)
